Pantothenate and CoA biosynthesis in Mycobacterium tuberculosis KZN 605
Subsystem of Path2Models BMID000000142107, a genome-scale metabolic model of Mycobacterium tuberculosis KZN 605. It holds 19 reactions and 19 genes.
The model assigns no subsystems; reactions are grouped by the KEGG pathway of their KEGG reaction, so a group may be only a fragment of its pathway. Arrows are two-way because the pipeline did not curate directions.

1. pyruvate:pyruvate acetaldehydetransferase (decarboxylating) (MNXR392_i), EC 2.2.1.6, 4.1.3.18
   H(+) + 2 pyruvate ⇌ CO(2) + 2-acetyllactate  (intracellular)
   Genes: TBXG_000957 or TBXG_000958 or TBXG_002156 or TBXG_003489 or TBXG_003524
   KEGG R00006, R00226

2. 2,3-Dihydroxy-3-methylbutanoate:NADP+ oxidoreductase (isomerizing) (MNXR3145_i), EC 1.1.1.86
   H(+) + 2-acetyllactate + NADPH ⇌ NADP(+) + 2,3-dihydroxy-3-methylbutanoate  (intracellular)
   Genes: TBXG_000959
   KEGG R03051, R04439

3. 2,3-Dihydroxy-3-methylbutanoate hydro-lyase (MNXR1535_i), EC 4.2.1.9
   2,3-dihydroxy-3-methylbutanoate ⇌ H2O + 3-methyl-2-oxobutanoate  (intracellular)
   Genes: TBXG_000191
   KEGG R01209, R04441

4. 5,10-Methylenetetrahydrofolate:3-methyl-2-oxobutanoate hydroxymethyltransferase (MNXR3626_i), EC 2.1.2.11
   (6R)-5,10-methylenetetrahydrofolate + H2O + 3-methyl-2-oxobutanoate ⇌ (6S)-5,6,7,8-tetrahydrofolate + 2-dehydropantoate  (intracellular)
   Genes: TBXG_001737
   KEGG R01226

5. (R)-Pantoate:NADP+ 2-oxidoreductase (MNXR1788_i), EC 1.1.1.169
   H(+) + NADPH + 2-dehydropantoate ⇌ NADP(+) + (R)-pantoate  (intracellular)
   Genes: TBXG_001387
   KEGG R02472

6. (R)-Pantoate:beta-alanine ligase (AMP-forming) (MNXR4088_i), EC 6.3.2.1
   H(+) + diphosphate(3-) + AMP + (R)-pantothenate ⇌ beta-alanine zwitterion + ATP + (R)-pantoate  (intracellular)
   Genes: TBXG_003614
   KEGG R02473

7. L-aspartate 1-carboxy-lyase (beta-alanine-forming) (MNXR855_i), EC 4.1.1.11, 4.1.1.15
   H(+) + L-aspartate(1-) ⇌ CO(2) + beta-alanine zwitterion  (intracellular)
   Genes: TBXG_003454 or TBXG_003613
   KEGG R00489

8. Pantothenate amidohydrolase (MNXR6078_i), EC 3.5.1.22
   H2O + (R)-pantothenate ⇌ beta-alanine zwitterion + (R)-pantoate  (intracellular)
   Genes: TBXG_003614
   KEGG R02474

9. N-[(R)-4'-Phosphopantothenoyl]-L-cysteine carboxy-lyase (MNXR4382_i), EC 4.1.1.36
   H(+) + N-[(R)-4-phosphonatopantothenoyl]-L-cysteinate ⇌ CO(2) + D-pantetheine 4'-phosphate  (intracellular)
   Genes: TBXG_002569
   KEGG R03269

10. ATP:pantothenate 4'-phosphotransferase (MNXR5843_i), EC 2.7.1.33, 2.7.1.34
   H(+) + D-pantetheine 4'-phosphate + ADP ⇌ pantetheine + ATP  (intracellular)
   Genes: TBXG_002872 or TBXG_003612
   KEGG R02971

11. ATP:pantetheine-4'-phosphate adenylyltransferase (MNXR4514_i), EC 2.7.7.3
   H(+) + ATP + D-pantetheine 4'-phosphate ⇌ diphosphate(3-) + 3'-dephospho-CoA(2-)  (intracellular)
   Genes: TBXG_000995
   KEGG R03035

12. ATP:dephospho-CoA 3'-phosphotransferase (MNXR1772_i), EC 2.7.1.24
   H(+) + CoA + ADP ⇌ ATP + 3'-dephospho-CoA(2-)  (intracellular)
   Genes: TBXG_002345
   KEGG R00130

13. Dephospho-CoA nucleotidohydrolase (MNXR1773_i), EC 3.6.1.9
   H2O + 3'-dephospho-CoA(2-) ⇌ 2 H(+) + AMP + D-pantetheine 4'-phosphate  (intracellular)
   Genes: TBXG_000995
   KEGG R03036

14. (R)-4'-Phosphopantothenate:L-cysteine ligase (MNXR4401_i), EC 6.3.2.5
   H(+) + diphosphate(3-) + AMP + N-[(R)-4-phosphonatopantothenoyl]-L-cysteinate ⇌ ATP + (R)-4'-phosphopantothenate + L-cysteine zwitterion  (intracellular)
   Genes: TBXG_002569
   KEGG R04230

15. (R)-4'-Phosphopantothenate:L-cysteine ligase (MNXR4400_i), EC 6.3.2.5
   (R)-4'-phosphopantothenate + L-cysteine zwitterion + CTP(3-) ⇌ H(+) + diphosphate(3-) + CMP + N-[(R)-4-phosphonatopantothenoyl]-L-cysteinate  (intracellular)
   Genes: TBXG_002569
   KEGG R04231

16. ATP:pantothenate 4'-phosphotransferase (MNXR15661_i), EC 2.7.1.33
   H(+) + N-[(R)-4-phosphonatopantothenoyl]-L-cysteinate + ADP ⇌ ATP + N-[(R)-pantothenoyl]-L-cysteinate  (intracellular)
   Genes: TBXG_002872 or TBXG_003612
   KEGG R04391

17. ATP:pantothenate 4'-phosphotransferase (MNXR4362_i), EC 2.7.1.33
   H(+) + (R)-4'-phosphopantothenate + ADP ⇌ ATP + (R)-pantothenate  (intracellular)
   Genes: TBXG_002872 or TBXG_003612
   KEGG R03018

18. L-Valine:2-oxoglutarate aminotransferase (MNXR32586_i), EC 2.6.1.42, 2.6.1.6
   3-methyl-2-oxobutanoate + L-glutamate ⇌ L-valine zwitterion + 2-oxoglutarate  (intracellular)
   Genes: TBXG_000339
   KEGG R01214

19. CoA:apo-[acyl-carrier-protein] pantetheinephosphotransferase (MNXR35618_i), EC 2.7.8.-, 2.7.8.7
   CoA + apo-[acyl-carrier protein] ⇌ adenosine 3',5'-bisphosphate + holo-[acyl-carrier protein]  (intracellular)
   Genes: TBXG_001436
   KEGG R01625

Genes: TBXG_000191, TBXG_000957, TBXG_000958, TBXG_002156, TBXG_003489, TBXG_003524, TBXG_003614, TBXG_003454, TBXG_003613, TBXG_002345, TBXG_001436, TBXG_002872, TBXG_003612, TBXG_002569, TBXG_001387, TBXG_001737, TBXG_000959, TBXG_000995, TBXG_000339